One subsystem of Genome-scale model of Yarrowia lipolytica W29 (yhong075-sketch/iyali26_gem), a genome-scale metabolic model of Yarrowia lipolytica: 3 reactions and 7 genes.

1. Aldehyde dehydrogenase (hydroxy-decanoate)
   H2O + NAD + omega-oxo-decanoate => H+_p+1 + NADH + Decanedioate  (cytoplasm)
   Genes: YALI1_B02194g and YALI1_E18480g and COBRAProtein947 and YALI1_F31215g

2. decanoate hydroxylase, EC 1.6.2.4
   H+_p+1 + NADPH + oxygen + decanoate => H2O + NADP(+)_C21H28N7O17P3 + omega-hydroxy-decanoate  (cytoplasm)
   Genes: COBRAProtein940 and YALI1_D05474g

3. Fatty alcohol oxidase (decanoate), EC 1.1.3.13
   oxygen + omega-hydroxy-decanoate => hydrogen peroxide + omega-oxo-decanoate  (cytoplasm)
   Genes: YALI1_B18572g

Subsystem: Dicarboxylic acid biosynthesis (C10DCA)